Klebsiella_variicola_Metacyc (JunGeng/Microbiota-D3): 5-aminoimidazole ribonucleotide biosynthesis I
Organism: Klebsiella variicola
5 reactions and 5 genes.

reaction | equation | compartment | EC | gene rule | PMID
GLYRIBONUCSYN-RXN: phosphoribosylaminemdashglycine ligase;phosphoribosylglycinamidine synthetase;phosphoribosylglycinamide ligase | 5-phospho-beta-D-ribosylamine + ATP + glycine => N1-(5-phospho-beta-D-ribosyl)glycinamide + ADP + H+ + phosphate | system | 6.3.4.13 | WP_040971032.1 | -
GART-RXN: phosphoribosylglycinamide formyltransferase | N1-(5-phospho-beta-D-ribosyl)glycinamide + FORMYL-THF-GLU-N <=> N2-formyl-N1-(5-phospho-beta-D-ribosyl)glycinamide + H+ + H4PteGlun | system | 2.1.2.2 | WP_012540904.1 | -
FGAMSYN-RXN: phosphoribosylformylglycinamidine synthase;phosphoribosylformylglycinamide synthetase;phosphoribosylformylglycinamidine synthetase | N2-formyl-N1-(5-phospho-beta-D-ribosyl)glycinamide + ATP + L-glutamine + H2O => 2-(formamido)-N1-(5-phospho-beta-D-ribosyl)acetamidine + ADP + L-glutamate + H+ + phosphate | system | 6.3.5.3 | WP_022064868.1 | -
AIRS-RXN: phosphoribosylformylglycinamidine cyclo-ligase;phosphoribosylformylglycinamide cyclo-ligase;phosphoribosylaminoimidazole synthetase | 2-(formamido)-N1-(5-phospho-beta-D-ribosyl)acetamidine + ATP => 5-amino-1-(5-phospho-beta-D-ribosyl)imidazole + ADP + H+ + phosphate | system | 6.3.3.1 | WP_022064639.1 | -
PRPPAMIDOTRANS-RXN: amidophosphoribosyltransferase;phosphoribosylpyrophosphate amidotransferase | 5-phospho-beta-D-ribosylamine + L-glutamate + diphosphate <=> L-glutamine + 5-phospho-alpha-D-ribose 1-diphosphate + H2O | system | 2.4.2.14 | WP_002913213.1 | -